Nucleotide interconversion in Helicobacter pullorum MIT 98-5489
Subsystem of AGORA 1.03 Helicobacter pullorum MIT 98-5489, a genome-scale metabolic model of Helicobacter pullorum MIT 98-5489. It holds 51 reactions and 22 genes.

reaction | equation | compartment | EC | gene rule | PMID
ADK1: Adenylate Kinase | AMP + ATP ⇌ 2 ADP | cytosol | 2.7.4.3 | 537972.5.peg.357 | -
ADK3: Adentylate Kinase (GTP) | AMP + GTP ⇌ ADP + GDP | cytosol | 2.7.4.10, 2.7.4.4 | 537972.5.peg.357 | -
ADSELK: Adenylyl-Selenate Kinase | Adenylylselenate + ATP → 3-Phosphoadenylylselenate + ADP + H+ | cytosol | 2.7.1.25 | 537972.5.peg.1430 or 537972.5.peg.804 | -
ADSS: Adenylosuccinate Synthase | L-aspartate(1-) + GTP + IMP → N6-(1,2-Dicarboxyethyl)-AMP + GDP + 2 H+ + phosphate | cytosol | 6.3.4.4 | 537972.5.peg.760 | -
BPNT: 3, 5-Bisphosphate Nucleotidase | H2O + adenosine 3,5-bismonophosphate(4-) → AMP + phosphate | cytosol | 3.1.3.7, 3.1.3.97 | 537972.5.peg.1442 or 537972.5.peg.803 | -
CYTK1: Cytidylate Kinase (CMP) | ATP + CMP ⇌ ADP + CDP | cytosol | 2.7.4.14, 2.7.4.25 | - | -
ADK5: adenylate kinase (CTP) | AMP + CTP ⇌ ADP + CDP | cytosol | - | 537972.5.peg.357 | -
NDPK3: Nucleoside-Diphosphate Kinase (ATP:CDP) | ATP + CDP ⇌ ADP + CTP | cytosol | 2.7.4.6 | 537972.5.peg.611 | -
DCTPD2: dCTP deaminase | CTP + H2O + H+ → Ammonium + UTP | cytosol | 3.5.4.13 | 537972.5.peg.861 | -
CTPS1: CTP Synthase (NH3) | ATP + Ammonium + UTP → ADP + CTP + 2 H+ + phosphate | cytosol | 6.3.4.2 | 537972.5.peg.370 | -
NDPK2: Nucleoside-Diphosphate Kinase (ATP:UDP) | ATP + UDP ⇌ ADP + UTP | cytosol | 2.7.4.6 | 537972.5.peg.611 | -
UTPATPT: Uridine triphosphate:AMP phosphotransferase | AMP + UTP ⇌ ADP + UDP | cytosol | - | 537972.5.peg.357 | -
RNDR3: Ribonucleoside-Diphosphate Reductase (CDP) | CDP + Reduced thioredoxin → dCDP + H2O + Oxidized thioredoxin | cytosol | 1.17.4.1 | 537972.5.peg.1592 or 537972.5.peg.175 | -
ADK8: adenylate kinase (dCTP) | AMP + dCTP ⇌ ADP + dCDP | cytosol | - | 537972.5.peg.357 | -
NDPK7: Nucleoside-Diphosphate Kinase (ATP:dCDP) | ATP + dCDP ⇌ ADP + dCTP | cytosol | 2.7.4.6 | 537972.5.peg.611 | -
DCTPD: dCTP deaminase | dCTP + H2O + H+ → dUTP + Ammonium | cytosol | 3.5.4.13 | 537972.5.peg.861 | -
ADK11: adenylate kinase (dUTP) | AMP + dUTP ⇌ ADP + dUDP | cytosol | - | 537972.5.peg.357 | -
NDPK6: Nucleoside-Diphosphate Kinase (ATP:dUDP) | ATP + dUDP ⇌ ADP + dUTP | cytosol | 2.7.4.6 | 537972.5.peg.611 | -
URIDK3: ATP:dUMP Phosphotransferase | ATP + dUMP ⇌ ADP + dUDP | cytosol | - | 537972.5.peg.1546 | -
DGK1: Deoxyguanylate Kinase (dGMP:ATP) | ATP + dGMP ⇌ ADP + dGDP | cytosol | 2.7.4.12, 2.7.4.13, 2.7.4.8 | 537972.5.peg.1498 | -
ADK9: adenylate kinase (dGTP) | AMP + dGTP ⇌ ADP + dGDP | cytosol | - | 537972.5.peg.357 | -
NDPK5: Nucleoside-Diphosphate Kinase (ATP:dGDP) | ATP + dGDP ⇌ ADP + dGTP | cytosol | 2.7.4.6 | 537972.5.peg.611 | -
NTPTP1: Nucleoside triphosphate tripolyhydrolase | dGTP + H2O → Deoxyguanosine + triphosphate(5-) | cytosol | 3.1.5.1 | 537972.5.peg.1121 | -
ADK2: adenylate kinase (Inorganic triphosphate) | AMP + triphosphate(5-) ⇌ ADP + Diphosphate | cytosol | 2.7.4.3 | 537972.5.peg.357 | -
DURIK1: Deoxyuridine Kinase (ATP:Deoxyuridine) | ATP + Deoxyuridine → ADP + dUMP + H+ | cytosol | 2.7.1.145, 2.7.1.21 | 537972.5.peg.1018 | -
TMDS: Thymidylate Synthase | dUMP + 5,10-Methylenetetrahydrofolate → 7,8-Dihydrofolate + dTMP | cytosol | 2.1.1.45 | - | -
DTMPK: DTMP Kinase | ATP + dTMP → ADP + dTDP | cytosol | 2.7.4.12, 2.7.4.13, 2.7.4.9 | 537972.5.peg.1829 | -
ADK10: adenylate kinase (dTTP) | AMP + dTTP ⇌ ADP + dTDP | cytosol | - | 537972.5.peg.357 | -
NDPK4: Nucleoside-Diphosphate Kinase (ATP:dTDP) | ATP + dTDP ⇌ ADP + dTTP | cytosol | 2.7.4.6 | 537972.5.peg.611 | -
IMPD: IMP Dehydrogenase | H2O + IMP + NAD+ → H+ + NADH + Xanthosine 5-phosphate | cytosol | 1.1.1.205 | 537972.5.peg.43 | -
GMPS2: GMP Synthase | ATP + L-glutamine + H2O + Xanthosine 5-phosphate → AMP + L-glutamate(1-) + GMP + 2 H+ + Diphosphate | cytosol | 6.3.5.2 | 537972.5.peg.162 or 537972.5.peg.166 | -
GK1: Guanylate Kinase (GMP:ATP) | ATP + GMP ⇌ ADP + GDP | cytosol | 2.7.4.8 | 537972.5.peg.1498 | -
GK2: guanylate kinase (GMPdATP) | dATP + GMP ⇌ dADP + GDP | cytosol | 2.7.4.8 | 537972.5.peg.1498 | -
ADK7: adenylate kinase (dATP) | AMP + dATP ⇌ ADP + dADP | cytosol | - | 537972.5.peg.357 | -
NDPK8: Nucleoside-Diphosphate Kinase (ATP:dADP) | ATP + dADP ⇌ ADP + dATP | cytosol | 2.7.4.6 | 537972.5.peg.611 | -
r0345: ATP:AMP Phosphotransferase Ec:2.7.4.11 | ATP + dAMP(2-) ⇌ ADP + dADP | cytosol | - | 537972.5.peg.357 | -
NTD9: 5-Nucleotidase (GMP) | GMP + H2O → Guanosine + phosphate | cytosol | 3.1.3.5 | - | -
NTD10: 5-Nucleotidase (XMP) | H2O + Xanthosine 5-phosphate → phosphate + xanthosine | cytosol | 3.1.3.5 | - | -
NDPK1: Nucleoside-Diphosphate Kinase (ATP:GDP) | ATP + GDP ⇌ ADP + GTP | cytosol | 2.7.4.6 | 537972.5.peg.611 | -
NDPK9: Nucleoside-Diphosphate Kinase (ATP:IDP) | ATP + IDP(3-) ⇌ ADP + ITP(3-) | cytosol | 2.7.4.6 | 537972.5.peg.611 | -
NTD6: 5-Nucleotidase (dAMP) | dAMP(2-) + H2O → 2-deoxyadenosine + phosphate | cytosol | 3.1.3.5, 3.1.3.89 | - | -
NTD7: 5-Nucleotidase (AMP) | AMP + H2O → Adenosine + phosphate | cytosol | 3.1.3.5 | - | -
NTD8: 5-Nucleotidase (dGMP) | dGMP + H2O → Deoxyguanosine + phosphate | cytosol | 3.1.3.5, 3.1.3.89 | - | -
PPGPPDP: guanosine-3,5-bis(diphosphate) 3-diphosphatase | H2O + Guanosine 3,5-bis(diphosphate) → GDP + Diphosphate | cytosol | 3.1.7.2 | 537972.5.peg.1548 | -
RNDR1: Ribonucleoside-Diphosphate Reductase (ADP) | ADP + Reduced thioredoxin → dADP + H2O + Oxidized thioredoxin | cytosol | 1.17.4.1 | 537972.5.peg.1592 or 537972.5.peg.175 | -
RNDR2: Ribonucleoside-Diphosphate Reductase (GDP) | GDP + Reduced thioredoxin → dGDP + H2O + Oxidized thioredoxin | cytosol | 1.17.4.1 | 537972.5.peg.1592 or 537972.5.peg.175 | -
RNDR4: Ribonucleoside-Diphosphate Reductase (UDP) | Reduced thioredoxin + UDP → dUDP + H2O + Oxidized thioredoxin | cytosol | 1.17.4.1 | 537972.5.peg.1592 or 537972.5.peg.175 | -
SADT: Sulfate Adenylyltransferase | ATP + H+ + sulfate → 5-adenylyl sulfate(2-) + Diphosphate | cytosol | 2.7.7.4 | 537972.5.peg.806 and 537972.5.peg.807 | -
ADSK: Adenylyl-Sulfate Kinase | 5-adenylyl sulfate(2-) + ATP → ADP + H+ + Phosphoadenosine phosphosulfate | cytosol | 2.7.1.25 | 537972.5.peg.1430 or 537972.5.peg.804 | -
TMDK1: Thymidine Kinase (ATP:Thymidine) | ATP + Thymidine → ADP + dTMP + H+ | cytosol | 2.7.1.145, 2.7.1.21 | 537972.5.peg.1018 | -
UMPK: UMP Kinase | ATP + UMP ⇌ ADP + UDP | cytosol | 2.7.4.14, 2.7.4.22, 2.7.4.4 | 537972.5.peg.1546 | -